P3_C3 (Mvgnu/glyclact): Membrane bioenergetics
Organism: an organism or community that the file does not name
3 reactions and 7 genes.
The model file names no subsystems; reactions are grouped by the subsystem or pathway that their identifiers have in BiGG, VMH, KEGG or MetaCyc, so a group may be only a fragment of its pathway.

1. FMN reductase  NADPH dependent
   FMN C17H19N4O9P + H+ + NADPH → Flavin mononucleotide reduced C17H21N4O9P + NADP+  (cytosol)
   Genes: POJMIMBI_00869

2. Menaquinol oxidase  71 protons
   2 H+ [cytosol] + Menaquinol 7 [cytosol] + 0.5 O2 [cytosol] → H2O [cytosol] + 2 H+ [extracellular space] + Menaquinone 7 [cytosol]
   Genes: POJMIMBI_00915 and POJMIMBI_00916 and POJMIMBI_00917 and POJMIMBI_00918

3. NADH dehydrogenase  Menaquinone 7  no proton
   H+ + Menaquinone 7 + NADH → Menaquinol 7 + NAD+  (cytosol)
   Genes: POJMIMBI_00799 or POJMIMBI_00800

Genes: POJMIMBI_00915, POJMIMBI_00916, POJMIMBI_00917, POJMIMBI_00918, POJMIMBI_00869, POJMIMBI_00799, POJMIMBI_00800